Tissue (WalhoutLab/eFPA): Purine metabolism
Organism: an organism or community that the file does not name
138 reactions and 171 genes.

- ATP → Diphosphate + cAMP in the cytosol. RC00089_I (EC 4.6.1.1), encoded by (acy-1_I or acy-4_I) or acy-2_I.
- H2O + cAMP → H+ + AMP in the cytosol. RC00191_I (EC 3.1.4.17), encoded by pde-4_I or pde-6_I.
- ATP → Diphosphate + cAMP in the cytosol. RC00089_X (EC 4.6.1.1), encoded by (acy-1_X or acy-4_X) or acy-2_X.
- H2O + cAMP → H+ + AMP in the cytosol. RC00191_X (EC 3.1.4.17), encoded by pde-4_X or pde-6_X.
- ATP + AMP ⇌ 2 ADP in the cytosol. RC00127_I (EC 2.7.4.3), encoded by E02H1.6_I or (F38B2.4_I or let-754_I).
- ATP + AMP ⇌ 2 ADP in the cytosol. RC00127_X (EC 2.7.4.3), encoded by E02H1.6_X or (F38B2.4_X or let-754_X).
- H2O + H+ + AMP → IMP + Ammonium in the cytosol. RC00181_I (EC 3.5.4.6), encoded by ampd-1_I.
- H2O + IDP ⇌ H+ + Phosphate + IMP in the cytosol. RC00961_I (EC 3.6.1.6), encoded by (ZK563.7_I or apy-1_I) or mig-23_I or uda-1_I.
- H2O + IMP → Phosphate + Inosine in the cytosol. RC01126_I (EC 3.1.3.5), encoded by F25B5.3_I or Y10G11A.1_I or Y71H10B.1_I.
- Phosphate + Inosine ⇌ alpha-D-Ribose 1-phosphate + Hypoxanthine in the cytosol. RC01863_I (EC 2.4.2.1), encoded by K02D7.1_I.
- 5-Phospho-alpha-D-ribose 1-diphosphate + Hypoxanthine → Diphosphate + IMP in the cytosol. RC01132_I (EC 2.4.2.8), encoded by hprt-1_I.
- H2O + IMP ⇌ 5-Formamido-1-(5-phospho-D-ribosyl)imidazole-4-carboxamide in the cytosol. RC01127_I (EC 2.1.2.3, 3.5.4.10), encoded by atic-1_I.
- 10-Formyltetrahydrofolate + 5-Amino-1-(5-Phospho-D-ribosyl)imidazole-4-carboxamide ⇌ 5,6,7,8-Tetrahydrofolate + 5-Formamido-1-(5-phospho-D-ribosyl)imidazole-4-carboxamide in the cytosol. RC04560_I (EC 2.1.2.3), encoded by atic-1_I.
- 10-Formyltetrahydrofolate + N1-(5-Phospho-D-ribosyl)glycinamide ⇌ H+ + 5,6,7,8-Tetrahydrofolate + N2-Formyl-N1-(5-phospho-D-ribosyl)glycinamide in the cytosol. RC04325_I (EC 2.1.2.2), encoded by F38B6.4_I.
- ATP + H2O + L-Glutamine + N2-Formyl-N1-(5-phospho-D-ribosyl)glycinamide → ADP + H+ + Phosphate + L-Glutamate + 2-(Formamido)-N1-(5-phospho-D-ribosyl)acetamidine in the cytosol. RC04463_I (EC 6.3.5.3), encoded by F10F2.2_I.
- ATP + 2-(Formamido)-N1-(5-phospho-D-ribosyl)acetamidine → ADP + 2 H+ + Phosphate + 5-amino-1-(5-phospho-D-ribosyl)imidazole in the cytosol. RC04208_I (EC 6.3.3.1), encoded by F38B6.4_I.
- CO2 + 5-amino-1-(5-phospho-D-ribosyl)imidazole ⇌ H+ + 5-amino-1-(5-phospho-D-ribosyl)imidazole-4-carboxylate in the cytosol. RC04209_I (EC 4.1.1.21), encoded by pacs-1_I.
- ATP + L-Aspartate + 5-amino-1-(5-phospho-D-ribosyl)imidazole-4-carboxylate ⇌ ADP + H+ + Phosphate + (S)-2-[5-Amino-1-(5-phospho-D-ribosyl)imidazole-4-carboxamido]succinate in the cytosol. RC04591_I (EC 6.3.2.6), encoded by pacs-1_I.
- (S)-2-[5-Amino-1-(5-phospho-D-ribosyl)imidazole-4-carboxamido]succinate ⇌ Fumarate + 5-Amino-1-(5-Phospho-D-ribosyl)imidazole-4-carboxamide in the cytosol. RC04559_I (EC 4.3.2.2), encoded by adsl-1_I.
- N6-(1,2-Dicarboxyethyl)-AMP ⇌ AMP + Fumarate in the cytosol. RC01083_I (EC 4.3.2.2), encoded by adsl-1_I.
- H2O + NAD+ + IMP → H+ + NADH + Xanthosine 5'-phosphate in the cytosol. RC01130_I (EC 1.1.1.205), encoded by T22D1.3_I.
- ATP + Ammonium + Xanthosine 5'-phosphate → 2 H+ + Diphosphate + AMP + GMP in the cytosol. RC01230_I (EC 6.3.5.2), encoded by gmps-1_I.
- ATP + GMP ⇌ GDP + ADP in the cytosol. RC00332_I (EC 2.7.4.8), encoded by guk-1_I.
- 2 H+ + GMP + NADPH → NADP+ + IMP + Ammonium in the cytosol. RC01134_I (EC 1.7.1.7), encoded by F32D1.5_I.
- GTP + L-Aspartate + IMP → GDP + 2 H+ + Phosphate + N6-(1,2-Dicarboxyethyl)-AMP in the cytosol. RC01135_I (EC 6.3.4.4), encoded by adss-1_I.
- H2O + GMP → Phosphate + Guanosine in the cytosol. RC01227_I (EC 3.1.3.5), encoded by F25B5.3_I or Y10G11A.1_I or Y71H10B.1_I.
- Phosphate + Guanosine ⇌ alpha-D-Ribose 1-phosphate + Guanine in the cytosol. RC02147_I (EC 2.4.2.1), encoded by K02D7.1_I.
- 5-Phospho-alpha-D-ribose 1-diphosphate + Guanine → Diphosphate + GMP in the cytosol. RC01229_I (EC 2.4.2.7, 2.4.2.8), encoded by T19B4.3_I or hprt-1_I.
- Phosphate + Deoxyguanosine ⇌ Guanine + 2-Deoxy-D-ribose 1-phosphate in the cytosol. RC01969_I (EC 2.4.2.1), encoded by K02D7.1_I.
- Phosphate + Deoxyadenosine ⇌ Adenine + 2-Deoxy-D-ribose 1-phosphate in the cytosol. RC02557_I (EC 2.4.2.1), encoded by K02D7.1_I.
- Phosphate + Deoxyinosine ⇌ Hypoxanthine + 2-Deoxy-D-ribose 1-phosphate in the cytosol. RC02748_I (EC 2.4.2.1), encoded by K02D7.1_I.
- H2O + NAD+ + Hypoxanthine → H+ + NADH + Xanthine in the cytosol. RC01768_I (EC 1.17.1.4), encoded by xdh-1_I.
- H2O + NAD+ + Xanthine ⇌ H+ + NADH + Urate in the cytosol. RC02103_I (EC 1.17.1.4), encoded by xdh-1_I.
- H2O + O2 + Xanthine → Hydrogen peroxide + Urate in the cytosol. RC02107_I (EC 1.17.3.2), encoded by xdh-1_I.
- 5-Phospho-alpha-D-ribose 1-diphosphate + Xanthine → Diphosphate + Xanthosine 5'-phosphate in the cytosol. RC02142_I (EC 2.4.2.8), encoded by hprt-1_I.
- ATP + H2O + L-Glutamine + Xanthosine 5'-phosphate → 2 H+ + Diphosphate + L-Glutamate + AMP + GMP in the cytosol. RC01231_I (EC 6.3.5.2), encoded by gmps-1_I.
- H2O + Xanthosine 5'-phosphate → Phosphate + Xanthosine in the cytosol. RC02719_I (EC 3.1.3.5), encoded by F25B5.3_I or Y10G11A.1_I or Y71H10B.1_I.
- Phosphate + Xanthosine ⇌ alpha-D-Ribose 1-phosphate + Xanthine in the cytosol. RC02297_I (EC 2.4.2.1), encoded by K02D7.1_I.
- Phosphate + Adenosine ⇌ Adenine + alpha-D-Ribose 1-phosphate in the cytosol. RC01561_I (EC 2.4.2.1), encoded by K02D7.1_I.
- Adenine + 5-Phospho-alpha-D-ribose 1-diphosphate → Diphosphate + AMP in the cytosol. RC00190_I (EC 2.4.2.7, 2.4.2.8), encoded by T19B4.3_I or hprt-1_I.
- H2O + O2 + Hypoxanthine → Hydrogen peroxide + Xanthine in the cytosol. RC01769_I (EC 1.17.3.2), encoded by xdh-1_I.
- H2O + H+ + AMP → IMP + Ammonium in the cytosol. RC00181_X (EC 3.5.4.6), encoded by ampd-1_X.
- H2O + IDP ⇌ H+ + Phosphate + IMP in the cytosol. RC00961_X (EC 3.6.1.6), encoded by (ZK563.7_X or apy-1_X) or mig-23_X or uda-1_X.
- H2O + IMP → Phosphate + Inosine in the cytosol. RC01126_X (EC 3.1.3.5), encoded by F25B5.3_X or Y10G11A.1_X or Y71H10B.1_X.
- Phosphate + Inosine ⇌ alpha-D-Ribose 1-phosphate + Hypoxanthine in the cytosol. RC01863_X (EC 2.4.2.1), encoded by K02D7.1_X.
- 5-Phospho-alpha-D-ribose 1-diphosphate + Hypoxanthine → Diphosphate + IMP in the cytosol. RC01132_X (EC 2.4.2.8), encoded by hprt-1_X.
- H2O + IMP ⇌ 5-Formamido-1-(5-phospho-D-ribosyl)imidazole-4-carboxamide in the cytosol. RC01127_X (EC 2.1.2.3, 3.5.4.10), encoded by atic-1_X.
- 10-Formyltetrahydrofolate + 5-Amino-1-(5-Phospho-D-ribosyl)imidazole-4-carboxamide ⇌ 5,6,7,8-Tetrahydrofolate + 5-Formamido-1-(5-phospho-D-ribosyl)imidazole-4-carboxamide in the cytosol. RC04560_X (EC 2.1.2.3), encoded by atic-1_X.
- 10-Formyltetrahydrofolate + N1-(5-Phospho-D-ribosyl)glycinamide ⇌ H+ + 5,6,7,8-Tetrahydrofolate + N2-Formyl-N1-(5-phospho-D-ribosyl)glycinamide in the cytosol. RC04325_X (EC 2.1.2.2), encoded by F38B6.4_X.
- ATP + H2O + L-Glutamine + N2-Formyl-N1-(5-phospho-D-ribosyl)glycinamide → ADP + H+ + Phosphate + L-Glutamate + 2-(Formamido)-N1-(5-phospho-D-ribosyl)acetamidine in the cytosol. RC04463_X (EC 6.3.5.3), encoded by F10F2.2_X.
- ATP + 2-(Formamido)-N1-(5-phospho-D-ribosyl)acetamidine → ADP + 2 H+ + Phosphate + 5-amino-1-(5-phospho-D-ribosyl)imidazole in the cytosol. RC04208_X (EC 6.3.3.1), encoded by F38B6.4_X.
- CO2 + 5-amino-1-(5-phospho-D-ribosyl)imidazole ⇌ H+ + 5-amino-1-(5-phospho-D-ribosyl)imidazole-4-carboxylate in the cytosol. RC04209_X (EC 4.1.1.21), encoded by pacs-1_X.
- ATP + L-Aspartate + 5-amino-1-(5-phospho-D-ribosyl)imidazole-4-carboxylate ⇌ ADP + H+ + Phosphate + (S)-2-[5-Amino-1-(5-phospho-D-ribosyl)imidazole-4-carboxamido]succinate in the cytosol. RC04591_X (EC 6.3.2.6), encoded by pacs-1_X.
- (S)-2-[5-Amino-1-(5-phospho-D-ribosyl)imidazole-4-carboxamido]succinate ⇌ Fumarate + 5-Amino-1-(5-Phospho-D-ribosyl)imidazole-4-carboxamide in the cytosol. RC04559_X (EC 4.3.2.2), encoded by adsl-1_X.
- N6-(1,2-Dicarboxyethyl)-AMP ⇌ AMP + Fumarate in the cytosol. RC01083_X (EC 4.3.2.2), encoded by adsl-1_X.
- H2O + NAD+ + IMP → H+ + NADH + Xanthosine 5'-phosphate in the cytosol. RC01130_X (EC 1.1.1.205), encoded by T22D1.3_X.
- ATP + Ammonium + Xanthosine 5'-phosphate → 2 H+ + Diphosphate + AMP + GMP in the cytosol. RC01230_X (EC 6.3.5.2), encoded by gmps-1_X.
- ATP + GMP ⇌ GDP + ADP in the cytosol. RC00332_X (EC 2.7.4.8), encoded by guk-1_X.
- 2 H+ + NADPH + GMP → NADP+ + IMP + Ammonium in the cytosol. RC01134_X (EC 1.7.1.7), encoded by F32D1.5_X.
- GTP + L-Aspartate + IMP → GDP + 2 H+ + Phosphate + N6-(1,2-Dicarboxyethyl)-AMP in the cytosol. RC01135_X (EC 6.3.4.4), encoded by adss-1_X.
- H2O + GMP → Phosphate + Guanosine in the cytosol. RC01227_X (EC 3.1.3.5), encoded by F25B5.3_X or Y10G11A.1_X or Y71H10B.1_X.
- Phosphate + Guanosine ⇌ alpha-D-Ribose 1-phosphate + Guanine in the cytosol. RC02147_X (EC 2.4.2.1), encoded by K02D7.1_X.
- 5-Phospho-alpha-D-ribose 1-diphosphate + Guanine → Diphosphate + GMP in the cytosol. RC01229_X (EC 2.4.2.7, 2.4.2.8), encoded by T19B4.3_X or hprt-1_X.
- Phosphate + Deoxyguanosine ⇌ Guanine + 2-Deoxy-D-ribose 1-phosphate in the cytosol. RC01969_X (EC 2.4.2.1), encoded by K02D7.1_X.
- Phosphate + Deoxyadenosine ⇌ Adenine + 2-Deoxy-D-ribose 1-phosphate in the cytosol. RC02557_X (EC 2.4.2.1), encoded by K02D7.1_X.
- Phosphate + Deoxyinosine ⇌ Hypoxanthine + 2-Deoxy-D-ribose 1-phosphate in the cytosol. RC02748_X (EC 2.4.2.1), encoded by K02D7.1_X.
- H2O + NAD+ + Hypoxanthine → H+ + NADH + Xanthine in the cytosol. RC01768_X (EC 1.17.1.4), encoded by xdh-1_X.
- H2O + NAD+ + Xanthine ⇌ H+ + NADH + Urate in the cytosol. RC02103_X (EC 1.17.1.4), encoded by xdh-1_X.
- H2O + O2 + Xanthine → Hydrogen peroxide + Urate in the cytosol. RC02107_X (EC 1.17.3.2), encoded by xdh-1_X.
- 5-Phospho-alpha-D-ribose 1-diphosphate + Xanthine → Diphosphate + Xanthosine 5'-phosphate in the cytosol. RC02142_X (EC 2.4.2.8), encoded by hprt-1_X.
- ATP + H2O + L-Glutamine + Xanthosine 5'-phosphate → 2 H+ + Diphosphate + L-Glutamate + AMP + GMP in the cytosol. RC01231_X (EC 6.3.5.2), encoded by gmps-1_X.
- H2O + Xanthosine 5'-phosphate → Phosphate + Xanthosine in the cytosol. RC02719_X (EC 3.1.3.5), encoded by F25B5.3_X or Y10G11A.1_X or Y71H10B.1_X.
- Phosphate + Xanthosine ⇌ alpha-D-Ribose 1-phosphate + Xanthine in the cytosol. RC02297_X (EC 2.4.2.1), encoded by K02D7.1_X.
- Phosphate + Adenosine ⇌ Adenine + alpha-D-Ribose 1-phosphate in the cytosol. RC01561_X (EC 2.4.2.1), encoded by K02D7.1_X.
- Adenine + 5-Phospho-alpha-D-ribose 1-diphosphate → Diphosphate + AMP in the cytosol. RC00190_X (EC 2.4.2.7, 2.4.2.8), encoded by T19B4.3_X or hprt-1_X.
- H2O + O2 + Hypoxanthine → Hydrogen peroxide + Xanthine in the cytosol. RC01769_X (EC 1.17.3.2), encoded by xdh-1_X.
- H2O + AMP → Phosphate + Adenosine in the cytosol. RC00183_I (EC 3.1.3.5), encoded by F25B5.3_I or Y10G11A.1_I or Y71H10B.1_I.
- ATP + Adenosine → ADP + H+ + AMP in the cytosol. RC00185_I (EC 2.7.1.20), encoded by R07H5.8_I.
- H2O + H+ + Adenosine → Ammonium + Inosine in the cytosol. RC01560_I (EC 3.5.4.4), encoded by C06G3.5_I or C44B7.12_I.
- H2O + AMP → Phosphate + Adenosine in the cytosol. RC00183_X (EC 3.1.3.5), encoded by F25B5.3_X or Y10G11A.1_X or Y71H10B.1_X.
- ATP + Adenosine → ADP + H+ + AMP in the cytosol. RC00185_X (EC 2.7.1.20), encoded by R07H5.8_X.
- H2O + H+ + Adenosine → Ammonium + Inosine in the cytosol. RC01560_X (EC 3.5.4.4), encoded by C06G3.5_X or C44B7.12_X.
- H2O + GDP → H+ + Phosphate + GMP in the cytosol. RC00328_I (EC 3.6.1.6), encoded by (ZK563.7_I or apy-1_I) or mig-23_I or uda-1_I.
- H2O + GDP → H+ + Phosphate + GMP in the cytosol. RC00328_X (EC 3.6.1.6), encoded by (ZK563.7_X or apy-1_X) or mig-23_X or uda-1_X.
- ATP + GDP ⇌ GTP + ADP in the cytosol. RC00330_I (EC 2.7.4.6), encoded by R05G6.5_I or Y48G8AL.15_I or ndk-1_I.
- ATP + GDP ⇌ GTP + ADP in the cytosol. RC00330_X (EC 2.7.4.6), encoded by R05G6.5_X or Y48G8AL.15_X or ndk-1_X.
- GTP + H2O → GDP + H+ + Phosphate in the cytosol. RC00335_I (EC 3.6.5.5), encoded by drp-1_I or dyn-1_I.
- GTP + H2O → GDP + H+ + Phosphate in the cytosol. RC00335_X (EC 3.6.5.5), encoded by drp-1_X or dyn-1_X.
- GTP + H2O → H+ + Diphosphate + GMP in the cytosol. RC00426_I (EC 3.6.1.19), encoded by hap-1_I.
- GTP + H2O → H+ + Diphosphate + GMP in the cytosol. RC00426_X (EC 3.6.1.19), encoded by hap-1_X.
- GTP → Diphosphate + 3',5'-Cyclic GMP in the cytosol. RC00434_I (EC 4.6.1.1, 4.6.1.2), encoded by ((gcy-1_I or gcy-12_I or gcy-14_I or gcy-15_I or gcy-18_I or gcy-2_I or gcy-20_I or gcy-21_I or gcy-23_I or gcy-3_I or gcy-34_I or gcy-5_I or gcy-8_I) or (gcy-17_I or gcy-28_I) or (gcy-31_I or gcy-33_I or gcy-35_I or gcy-36_I or gcy-37_I)) or (acy-1_I or acy-4_I) or acy-2_I or (daf-11_I or gcy-19_I or gcy-22_I or gcy-25_I or gcy-29_I or gcy-32_I or gcy-4_I or gcy-9_I).
- H2O + 3',5'-Cyclic GMP → H+ + GMP in the cytosol. RC01234_I (EC 3.1.4.17), encoded by pde-1_I or pde-2_I or pde-3_I or pde-5_I.
- GTP → Diphosphate + 3',5'-Cyclic GMP in the cytosol. RC00434_X (EC 4.6.1.1, 4.6.1.2), encoded by ((gcy-1_X or gcy-12_X or gcy-14_X or gcy-15_X or gcy-18_X or gcy-2_X or gcy-20_X or gcy-21_X or gcy-23_X or gcy-3_X or gcy-34_X or gcy-5_X or gcy-8_X) or (gcy-17_X or gcy-28_X) or (gcy-31_X or gcy-33_X or gcy-35_X or gcy-36_X or gcy-37_X)) or (acy-1_X or acy-4_X) or acy-2_X or (daf-11_X or gcy-19_X or gcy-22_X or gcy-25_X or gcy-29_X or gcy-32_X or gcy-4_X or gcy-9_X).
- H2O + 3',5'-Cyclic GMP → H+ + GMP in the cytosol. RC01234_X (EC 3.1.4.17), encoded by pde-1_X or pde-2_X or pde-3_X or pde-5_X.
- ATP + IDP ⇌ ADP + ITP in the cytosol. RC00722_I (EC 2.7.4.6), encoded by R05G6.5_I or Y48G8AL.15_I or ndk-1_I.
- H2O + ITP → H+ + Diphosphate + IMP in the cytosol. RC00720_I (EC 3.6.1.19), encoded by hap-1_I.
- ITP → in the cytosol. SNK0045_I, encoded by NA.
- ATP + IDP ⇌ ADP + ITP in the cytosol. RC00722_X (EC 2.7.4.6), encoded by R05G6.5_X or Y48G8AL.15_X or ndk-1_X.
- H2O + ITP → H+ + Diphosphate + IMP in the cytosol. RC00720_X (EC 3.6.1.19), encoded by hap-1_X.
- ITP → in the cytosol. SNK0045_X, encoded by NA.
- H2O + ADPribose → 2 H+ + AMP + alpha-D-Ribose 5-phosphate in the cytosol. RC01054_I (EC 3.6.1.13), encoded by ndx-2_I or ndx-6_I.
- H2O + ADPribose → 2 H+ + AMP + alpha-D-Ribose 5-phosphate in the cytosol. RC01054_X (EC 3.6.1.13), encoded by ndx-2_X or ndx-6_X.
- H2O + L-Glutamine + 5-Phospho-alpha-D-ribose 1-diphosphate → Diphosphate + L-Glutamate + 5-Phospho-beta-D-ribosylamine in the cytosol. RC01072_I (EC 2.4.2.14), encoded by ppat-1_I.
- ATP + Glycine + 5-Phospho-beta-D-ribosylamine ⇌ ADP + H+ + Phosphate + N1-(5-Phospho-D-ribosyl)glycinamide in the cytosol. RC04144_I (EC 6.3.4.13), encoded by F38B6.4_I.
- H2O + L-Glutamine + 5-Phospho-alpha-D-ribose 1-diphosphate → Diphosphate + L-Glutamate + 5-Phospho-beta-D-ribosylamine in the cytosol. RC01072_X (EC 2.4.2.14), encoded by ppat-1_X.
- ATP + Glycine + 5-Phospho-beta-D-ribosylamine ⇌ ADP + H+ + Phosphate + N1-(5-Phospho-D-ribosyl)glycinamide in the cytosol. RC04144_X (EC 6.3.4.13), encoded by F38B6.4_X.
- ATP + dAMP ⇌ ADP + dADP in the cytosol. RC01547_I (EC 2.7.4.3), encoded by E02H1.6_I or (F38B2.4_I or ZK673.2_I or let-754_I).
- ATP + dADP ⇌ ADP + dATP in the cytosol. RC01137_I (EC 2.7.4.6), encoded by R05G6.5_I or Y48G8AL.15_I or ndk-1_I.
- H+ + Phosphoenolpyruvate + dADP → dATP + Pyruvate in the cytosol. RC01138_I (EC 2.7.1.40), encoded by pyk-1_I or pyk-2_I.
- ATP + dAMP ⇌ ADP + dADP in the cytosol. RC01547_X (EC 2.7.4.3), encoded by E02H1.6_X or (F38B2.4_X or ZK673.2_X or let-754_X).
- ATP + dADP ⇌ ADP + dATP in the cytosol. RC01137_X (EC 2.7.4.6), encoded by R05G6.5_X or Y48G8AL.15_X or ndk-1_X.
- H+ + Phosphoenolpyruvate + dADP → dATP + Pyruvate in the cytosol. RC01138_X (EC 2.7.1.40), encoded by pyk-1_X or pyk-2_X.
- ADP + Reduced thioredoxin → H2O + dADP + Oxidized thioredoxin in the cytosol. RC02017_I (EC 1.17.4.1), encoded by rnr-1_I and rnr-2_I and (F19G12.2_I or F58F9.1_I).
- ADP + Reduced thioredoxin → H2O + dADP + Oxidized thioredoxin in the cytosol. RC02017_X (EC 1.17.4.1), encoded by rnr-1_X and rnr-2_X and (F19G12.2_X or F58F9.1_X).
- GDP + Reduced thioredoxin → H2O + dGDP + Oxidized thioredoxin in the cytosol. RC02019_I (EC 1.17.4.1), encoded by rnr-1_I and rnr-2_I and (F19G12.2_I or F58F9.1_I).
- ATP + dGDP ⇌ ADP + dGTP in the cytosol. RC01857_I (EC 2.7.4.6), encoded by R05G6.5_I or Y48G8AL.15_I or ndk-1_I.
- H2O + dGTP → H+ + Diphosphate + dGMP in the cytosol. RC01855_I (EC 3.6.1.19), encoded by hap-1_I.
- H2O + dGMP → Phosphate + Deoxyguanosine in the cytosol. RC01968_I (EC 3.1.3.5), encoded by F25B5.3_I or Y10G11A.1_I or Y71H10B.1_I.
- ATP + dGMP ⇌ ADP + dGDP in the cytosol. RC02090_I (EC 2.7.4.8), encoded by guk-1_I.
- GDP + Reduced thioredoxin → H2O + dGDP + Oxidized thioredoxin in the cytosol. RC02019_X (EC 1.17.4.1), encoded by rnr-1_X and rnr-2_X and (F19G12.2_X or F58F9.1_X).
- ATP + dGDP ⇌ ADP + dGTP in the cytosol. RC01857_X (EC 2.7.4.6), encoded by R05G6.5_X or Y48G8AL.15_X or ndk-1_X.
- H2O + dGTP → H+ + Diphosphate + dGMP in the cytosol. RC01855_X (EC 3.6.1.19), encoded by hap-1_X.
- H2O + dGMP → Phosphate + Deoxyguanosine in the cytosol. RC01968_X (EC 3.1.3.5), encoded by F25B5.3_X or Y10G11A.1_X or Y71H10B.1_X.
- ATP + dGMP ⇌ ADP + dGDP in the cytosol. RC02090_X (EC 2.7.4.8), encoded by guk-1_X.
- H2O + dAMP → Phosphate + Deoxyadenosine in the cytosol. RC02088_I (EC 3.1.3.5), encoded by F25B5.3_I or Y10G11A.1_I or Y71H10B.1_I.
- H2O + H+ + Deoxyadenosine → Ammonium + Deoxyinosine in the cytosol. RC02556_I (EC 3.5.4.4), encoded by C06G3.5_I or C44B7.12_I.
- H2O + dAMP → Phosphate + Deoxyadenosine in the cytosol. RC02088_X (EC 3.1.3.5), encoded by F25B5.3_X or Y10G11A.1_X or Y71H10B.1_X.
- H2O + H+ + Deoxyadenosine → Ammonium + Deoxyinosine in the cytosol. RC02556_X (EC 3.5.4.4), encoded by C06G3.5_X or C44B7.12_X.
- ATP + AMP ⇌ 2 ADP in the mitochondrion. RM00127_I (EC 2.7.4.3), encoded by ZK673.2_I or let-754_I.
- ATP + AMP ⇌ 2 ADP in the mitochondrion. RM00127_X (EC 2.7.4.3), encoded by ZK673.2_X or let-754_X.
- GTP + H2O → GDP + H+ + Phosphate in the mitochondrion. RM00335_I (EC 3.6.5.5), encoded by drp-1_I or eat-3_I.
- GTP + H2O → GDP + H+ + Phosphate in the mitochondrion. RM00335_X (EC 3.6.5.5), encoded by drp-1_X or eat-3_X.
- H2O + 3'-Phosphoadenylyl sulfate → 2 H+ + Adenosine 3',5'-bisphosphate + Sulfate in the cytosol. RC00507_I (EC 3.6.1.9), encoded by C27A7.1_I or C27A7.3_I.
- ATP + H+ + Sulfate ⇌ Diphosphate + Adenosine 5'-phosphosulfate in the cytosol. RC00529_I (EC 2.7.7.4), encoded by pps-1_I.
- ATP + Adenosine 5'-phosphosulfate ⇌ ADP + H+ + 3'-Phosphoadenylyl sulfate in the cytosol. RC00509_I (EC 2.7.1.25), encoded by pps-1_I.
- H2O + 3'-Phosphoadenylyl sulfate → 2 H+ + Adenosine 3',5'-bisphosphate + Sulfate in the cytosol. RC00507_X (EC 3.6.1.9), encoded by C27A7.1_X or C27A7.3_X.
- ATP + H+ + Sulfate ⇌ Diphosphate + Adenosine 5'-phosphosulfate in the cytosol. RC00529_X (EC 2.7.7.4), encoded by pps-1_X.
- ATP + Adenosine 5'-phosphosulfate ⇌ ADP + H+ + 3'-Phosphoadenylyl sulfate in the cytosol. RC00509_X (EC 2.7.1.25), encoded by pps-1_X.